Pathway: Fatty acid metabolism - Yoonia rhodophyticola
KEGG pathway yrh01212
Organism: Yoonia rhodophyticola (Prokaryotes > Bacteria > Alphaproteobacteria > Yoonia)
Derived from the reference map by orthology, which does not show that the pathway is active here.
Only part of this genome's gene assignments is listed here.
Class: Pathway map

[Fatty acid biosynthesis, elongation (module M00083, complete in this genome)]
Step 1: Acetyl-[acyl-carrier protein] + Malonyl-[acyl-carrier protein] => Acetoacetyl-[acp]. Acetyl-[acyl-carrier protein] + Malonyl-[acyl-carrier protein] <=> Acetoacetyl-[acp] + CO2 + Acyl-carrier protein (R04355, EC 2.3.1.179, 2.3.1.41). Catalysed by 3-oxoacyl-[acyl-carrier-protein] synthase I: AABB31_09115; 3-oxoacyl-[acyl-carrier-protein] synthase II: fabF (AABB31_13350).
Step 2: Acetoacetyl-[acp] => (3R)-3-Hydroxybutanoyl-[acyl-carrier protein]. Reaction R04533.
Step 3: (3R)-3-Hydroxybutanoyl-[acyl-carrier protein] => But-2-enoyl-[acyl-carrier protein]. (3R)-3-Hydroxybutanoyl-[acyl-carrier protein] <=> But-2-enoyl-[acyl-carrier protein] + H2O (R04428, EC 4.2.1.59). Catalysed by 3-hydroxyacyl-[acyl-carrier protein] dehydratase / trans-2-decenoyl-[acyl-carrier protein] isomerase: fabA (AABB31_19445); 3-hydroxyacyl-[acyl-carrier-protein] dehydratase: fabZ (AABB31_15875).
Step 4: But-2-enoyl-[acyl-carrier protein] => Butyryl-[acp]. Reaction R04429 or R04430.
Step 5: Butyryl-[acp] + Malonyl-[acyl-carrier protein] => 3-Oxohexanoyl-[acp]. Butyryl-[acp] + Malonyl-[acyl-carrier protein] <=> 3-Oxohexanoyl-[acp] + CO2 + Acyl-carrier protein (R04952, EC 2.3.1.179, 2.3.1.41). Catalysed by 3-oxoacyl-[acyl-carrier-protein] synthase I: AABB31_09115; 3-oxoacyl-[acyl-carrier-protein] synthase II: fabF.
Step 6: 3-Oxohexanoyl-[acp] => (3R)-3-Hydroxyhexanoyl-[acyl-carrier protein]. Reaction R04953.
Step 7: (3R)-3-Hydroxyhexanoyl-[acyl-carrier protein] => trans-Hex-2-enoyl-[acp]. (3R)-3-Hydroxyhexanoyl-[acyl-carrier protein] <=> trans-Hex-2-enoyl-[acp] + H2O (R04954, EC 4.2.1.59). Catalysed by 3-hydroxyacyl-[acyl-carrier protein] dehydratase / trans-2-decenoyl-[acyl-carrier protein] isomerase: fabA; 3-hydroxyacyl-[acyl-carrier-protein] dehydratase: fabZ.
Step 8: trans-Hex-2-enoyl-[acp] => Hexanoyl-[acp]. Reaction R04955 or R04956.
Step 9: Hexanoyl-[acp] + Malonyl-[acyl-carrier protein] => 3-Oxooctanoyl-[acp]. Hexanoyl-[acp] + Malonyl-[acyl-carrier protein] <=> 3-Oxooctanoyl-[acp] + CO2 + Acyl-carrier protein (R04957, EC 2.3.1.179, 2.3.1.41). Catalysed by 3-oxoacyl-[acyl-carrier-protein] synthase I: AABB31_09115; 3-oxoacyl-[acyl-carrier-protein] synthase II: fabF.
Step 10: 3-Oxooctanoyl-[acp] => (3R)-3-Hydroxyoctanoyl-[acyl-carrier protein]. Reaction R04536.
Step 11: (3R)-3-Hydroxyoctanoyl-[acyl-carrier protein] => trans-Oct-2-enoyl-[acp]. (3R)-3-Hydroxyoctanoyl-[acyl-carrier protein] <=> trans-Oct-2-enoyl-[acp] + H2O (R04537, EC 4.2.1.59). Catalysed by 3-hydroxyacyl-[acyl-carrier protein] dehydratase / trans-2-decenoyl-[acyl-carrier protein] isomerase: fabA; 3-hydroxyacyl-[acyl-carrier-protein] dehydratase: fabZ.
Step 12: trans-Oct-2-enoyl-[acp] => Octanoyl-[acp]. Reaction R04958 or R04959.
Step 13: Octanoyl-[acp] + Malonyl-[acyl-carrier protein] => 3-Oxodecanoyl-[acp]. Octanoyl-[acp] + Malonyl-[acyl-carrier protein] <=> 3-Oxodecanoyl-[acp] + CO2 + Acyl-carrier protein (R04960, EC 2.3.1.179, 2.3.1.41). Catalysed by 3-oxoacyl-[acyl-carrier-protein] synthase I: AABB31_09115; 3-oxoacyl-[acyl-carrier-protein] synthase II: fabF.
Step 14: 3-Oxodecanoyl-[acp] => (3R)-3-Hydroxydecanoyl-[acyl-carrier protein]. Reaction R04534.
Step 15: (3R)-3-Hydroxydecanoyl-[acyl-carrier protein] => trans-Dec-2-enoyl-[acp]. (3R)-3-Hydroxydecanoyl-[acyl-carrier protein] <=> trans-Dec-2-enoyl-[acp] + H2O (R04535, EC 4.2.1.59). Catalysed by 3-hydroxyacyl-[acyl-carrier protein] dehydratase / trans-2-decenoyl-[acyl-carrier protein] isomerase: fabA; 3-hydroxyacyl-[acyl-carrier-protein] dehydratase: fabZ.
Step 16: trans-Dec-2-enoyl-[acp] => Decanoyl-[acp]. Reaction R04961 or R04962.
Step 17: Decanoyl-[acp] + Malonyl-[acyl-carrier protein] => 3-Oxododecanoyl-[acp]. Decanoyl-[acp] + Malonyl-[acyl-carrier protein] <=> 3-Oxododecanoyl-[acp] + CO2 + Acyl-carrier protein (R04963, EC 2.3.1.179, 2.3.1.41). Catalysed by 3-oxoacyl-[acyl-carrier-protein] synthase I: AABB31_09115; 3-oxoacyl-[acyl-carrier-protein] synthase II: fabF.
Step 18: 3-Oxododecanoyl-[acp] => (3R)-3-Hydroxydodecanoyl-[acyl-carrier protein]. Reaction R04964.
Step 19: (3R)-3-Hydroxydodecanoyl-[acyl-carrier protein] => trans-Dodec-2-enoyl-[acp]. (3R)-3-Hydroxydodecanoyl-[acyl-carrier protein] <=> trans-Dodec-2-enoyl-[acp] + H2O (R04965, EC 4.2.1.59). Catalysed by 3-hydroxyacyl-[acyl-carrier protein] dehydratase / trans-2-decenoyl-[acyl-carrier protein] isomerase: fabA; 3-hydroxyacyl-[acyl-carrier-protein] dehydratase: fabZ.
Step 20: trans-Dodec-2-enoyl-[acp] => Dodecanoyl-[acyl-carrier protein]. Reaction R04724 or R04725.
Step 21: Dodecanoyl-[acyl-carrier protein] + Malonyl-[acyl-carrier protein] => 3-Oxotetradecanoyl-[acp]. Dodecanoyl-[acyl-carrier protein] + Malonyl-[acyl-carrier protein] <=> 3-Oxotetradecanoyl-[acp] + CO2 + Acyl-carrier protein (R04726, EC 2.3.1.179, 2.3.1.41). Catalysed by 3-oxoacyl-[acyl-carrier-protein] synthase I: AABB31_09115; 3-oxoacyl-[acyl-carrier-protein] synthase II: fabF.
Step 22: 3-Oxotetradecanoyl-[acp] => (3R)-3-Hydroxytetradecanoyl-[acyl-carrier protein]. Reaction R04566.
Step 23: (3R)-3-Hydroxytetradecanoyl-[acyl-carrier protein] => trans-Tetradec-2-enoyl-[acp]. (3R)-3-Hydroxytetradecanoyl-[acyl-carrier protein] <=> trans-Tetradec-2-enoyl-[acp] + H2O (R04568, EC 4.2.1.59). Catalysed by 3-hydroxyacyl-[acyl-carrier protein] dehydratase / trans-2-decenoyl-[acyl-carrier protein] isomerase: fabA; 3-hydroxyacyl-[acyl-carrier-protein] dehydratase: fabZ.
Step 24: trans-Tetradec-2-enoyl-[acp] => Tetradecanoyl-[acp]. Reaction R04966 or R04967.
Step 25: Tetradecanoyl-[acp] + Malonyl-[acyl-carrier protein] => 3-Oxohexadecanoyl-[acp]. Tetradecanoyl-[acp] + Malonyl-[acyl-carrier protein] <=> 3-Oxohexadecanoyl-[acp] + CO2 + Acyl-carrier protein (R04968, EC 2.3.1.179, 2.3.1.41). Catalysed by 3-oxoacyl-[acyl-carrier-protein] synthase I: AABB31_09115; 3-oxoacyl-[acyl-carrier-protein] synthase II: fabF.
Step 26: 3-Oxohexadecanoyl-[acp] => (3R)-3-Hydroxypalmitoyl-[acyl-carrier protein]. Reaction R04543.
Step 27: (3R)-3-Hydroxypalmitoyl-[acyl-carrier protein] => trans-Hexadec-2-enoyl-[acp]. (3R)-3-Hydroxypalmitoyl-[acyl-carrier protein] <=> trans-Hexadec-2-enoyl-[acp] + H2O (R04544, EC 4.2.1.59). Catalysed by 3-hydroxyacyl-[acyl-carrier protein] dehydratase / trans-2-decenoyl-[acyl-carrier protein] isomerase: fabA; 3-hydroxyacyl-[acyl-carrier-protein] dehydratase: fabZ.
Step 28: trans-Hexadec-2-enoyl-[acp] => Hexadecanoyl-[acp]. Reaction R04969 or R04970.

[Further reactions]
  trans-Hexadec-2-enoyl-CoA <=> (S)-3-Hydroxyhexadecanoyl-CoA. (S)-3-Hydroxyhexadecanoyl-CoA <=> trans-Hexadec-2-enoyl-CoA + H2O (R04738, EC 4.2.1.17). Catalysed by 3-hydroxyacyl-CoA dehydrogenase / enoyl-CoA hydratase / 3-hydroxybutyryl-CoA epimerase: AABB31_10730.
  (S)-3-Hydroxyhexadecanoyl-CoA <=> 3-Oxopalmitoyl-CoA. (S)-3-Hydroxyhexadecanoyl-CoA + NAD+ <=> 3-Oxopalmitoyl-CoA + NADH + H+ (R04737, EC 1.1.1.35). Catalysed by 3-hydroxyacyl-CoA dehydrogenase / enoyl-CoA hydratase / 3-hydroxybutyryl-CoA epimerase: AABB31_10730.
  trans-Tetradec-2-enoyl-CoA <=> (S)-3-Hydroxytetradecanoyl-CoA. (S)-3-Hydroxytetradecanoyl-CoA <=> trans-Tetradec-2-enoyl-CoA + H2O (R04740, EC 4.2.1.17). Catalysed by 3-hydroxyacyl-CoA dehydrogenase / enoyl-CoA hydratase / 3-hydroxybutyryl-CoA epimerase: AABB31_10730.
  (S)-3-Hydroxytetradecanoyl-CoA <=> 3-Oxotetradecanoyl-CoA. (S)-3-Hydroxytetradecanoyl-CoA + NAD+ <=> 3-Oxotetradecanoyl-CoA + NADH (R04739, EC 1.1.1.35). Catalysed by 3-hydroxyacyl-CoA dehydrogenase / enoyl-CoA hydratase / 3-hydroxybutyryl-CoA epimerase: AABB31_10730.
  2-trans-Dodecenoyl-CoA <=> (S)-3-Hydroxydodecanoyl-CoA. (S)-3-Hydroxydodecanoyl-CoA <=> 2-trans-Dodecenoyl-CoA + H2O (R04170, EC 4.2.1.17). Catalysed by 3-hydroxyacyl-CoA dehydrogenase / enoyl-CoA hydratase / 3-hydroxybutyryl-CoA epimerase: AABB31_10730.
  (S)-3-Hydroxydodecanoyl-CoA <=> 3-Oxododecanoyl-CoA. (S)-3-Hydroxydodecanoyl-CoA + NAD+ <=> 3-Oxododecanoyl-CoA + NADH + H+ (R04741, EC 1.1.1.35). Catalysed by 3-hydroxyacyl-CoA dehydrogenase / enoyl-CoA hydratase / 3-hydroxybutyryl-CoA epimerase: AABB31_10730.
  trans-Dec-2-enoyl-CoA <=> (S)-Hydroxydecanoyl-CoA. (S)-Hydroxydecanoyl-CoA <=> trans-Dec-2-enoyl-CoA + H2O (R04744, EC 4.2.1.17). Catalysed by 3-hydroxyacyl-CoA dehydrogenase / enoyl-CoA hydratase / 3-hydroxybutyryl-CoA epimerase: AABB31_10730.
  trans-Oct-2-enoyl-CoA <=> (S)-3-Hydroxyoctanoyl-CoA. (S)-3-Hydroxyoctanoyl-CoA <=> trans-Oct-2-enoyl-CoA + H2O (R04746, EC 4.2.1.17). Catalysed by 3-hydroxyacyl-CoA dehydrogenase / enoyl-CoA hydratase / 3-hydroxybutyryl-CoA epimerase: AABB31_10730.
  (S)-3-Hydroxyoctanoyl-CoA <=> 3-Oxooctanoyl-CoA. (S)-3-Hydroxyoctanoyl-CoA + NAD+ <=> 3-Oxooctanoyl-CoA + NADH + H+ (R04745, EC 1.1.1.35). Catalysed by 3-hydroxyacyl-CoA dehydrogenase / enoyl-CoA hydratase / 3-hydroxybutyryl-CoA epimerase: AABB31_10730.
  trans-Hex-2-enoyl-CoA <=> (S)-Hydroxyhexanoyl-CoA. (S)-Hydroxyhexanoyl-CoA <=> trans-Hex-2-enoyl-CoA + H2O (R04749, EC 4.2.1.17). Catalysed by 3-hydroxyacyl-CoA dehydrogenase / enoyl-CoA hydratase / 3-hydroxybutyryl-CoA epimerase: AABB31_10730.
  (S)-Hydroxyhexanoyl-CoA <=> 3-Oxohexanoyl-CoA. (S)-Hydroxyhexanoyl-CoA + NAD+ <=> 3-Oxohexanoyl-CoA + NADH + H+ (R04748, EC 1.1.1.35). Catalysed by 3-hydroxyacyl-CoA dehydrogenase / enoyl-CoA hydratase / 3-hydroxybutyryl-CoA epimerase: AABB31_10730.
  3-Oxohexanoyl-CoA <=> Butanoyl-CoA + Acetyl-CoA. Acetyl-CoA + Butanoyl-CoA <=> CoA + 3-Oxohexanoyl-CoA (R01177, EC 2.3.1.9). Catalysed by acetyl-CoA C-acetyltransferase: AABB31_10740.
  Crotonoyl-CoA <=> (S)-3-Hydroxybutanoyl-CoA. (S)-3-Hydroxybutanoyl-CoA <=> Crotonoyl-CoA + H2O (R03026, EC 4.2.1.17). Catalysed by 3-hydroxyacyl-CoA dehydrogenase / enoyl-CoA hydratase / 3-hydroxybutyryl-CoA epimerase: AABB31_10730.
  (S)-3-Hydroxybutanoyl-CoA <=> Acetoacetyl-CoA. (S)-3-Hydroxybutanoyl-CoA + NAD+ <=> Acetoacetyl-CoA + NADH + H+ (R01975, EC 1.1.1.35). Catalysed by 3-hydroxyacyl-CoA dehydrogenase / enoyl-CoA hydratase / 3-hydroxybutyryl-CoA epimerase: AABB31_10730.
  Acetoacetyl-CoA <=> Acetyl-CoA. 2 Acetyl-CoA <=> CoA + Acetoacetyl-CoA (R00238, EC 2.3.1.9). Catalysed by acetyl-CoA C-acetyltransferase: AABB31_10740.
  Acetyl-CoA => Malonyl-CoA. ATP + Acetyl-CoA + HCO3- <=> ADP + Orthophosphate + Malonyl-CoA (R00742, EC 6.4.1.2). Catalysed by acetyl-CoA carboxylase, biotin carboxylase subunit: accC (AABB31_17865); acetyl-CoA carboxylase carboxyl transferase subunit beta: accD (AABB31_07105); acetyl-CoA carboxylase biotin carboxyl carrier protein: accB (AABB31_17860).
  Malonyl-CoA => Malonyl-[acyl-carrier protein]. Malonyl-CoA + Acyl-carrier protein <=> CoA + Malonyl-[acyl-carrier protein] (R01626, EC 2.3.1.39). Catalysed by [acyl-carrier-protein] S-malonyltransferase: fabD (AABB31_13330).
  Hexadecanoyl-[acp] => 3-Oxostearoyl-[acp]. Hexadecanoyl-[acp] + Malonyl-[acyl-carrier protein] <=> 3-Oxostearoyl-[acp] + Acyl-carrier protein + CO2 (R07762, EC 2.3.1.179, 2.3.1.41). Catalysed by 3-oxoacyl-[acyl-carrier-protein] synthase I: AABB31_09115; 3-oxoacyl-[acyl-carrier-protein] synthase II: fabF.
  (3R)-3-Hydroxyoctadecanoyl-[acyl-carrier protein] => (2E)-Octadecenoyl-[acp]. (3R)-3-Hydroxyoctadecanoyl-[acyl-carrier protein] <=> (2E)-Octadecenoyl-[acp] + H2O (R07764, EC 2.3.1.-, 4.2.1.-). Catalysed by 3-hydroxyacyl-[acyl-carrier-protein] dehydratase: fabZ.

[Modules complete in this genome]
  Fatty acid biosynthesis, elongation (M00083)
